Streptomycin biosynthesis in Acinetobacter gerneri DSM 14967 = CIP 107464 = MTCC 9824
Subsystem of 1120926.3 (emmamglass/ProbioticsAndWomensHealth), a genome-scale metabolic model of Acinetobacter gerneri DSM 14967 = CIP 107464 = MTCC 9824. It holds 6 reactions and 11 genes.
The model file names no subsystems; reactions are grouped by the subsystem or pathway that their identifiers have in BiGG, VMH, KEGG or MetaCyc, so a group may be only a fragment of its pathway.
Identifiers like att:AMQ28_10935 are KEGG genes, often of other species, which seem to stand in for this genome's matching genes.

- Glucose-1-phosphate + TTP ⇌ PPi + dTDPglucose in the cytosol. Dttp:Alpha-D-Glucose-1-Phosphate Thymidylyltransferase (EC 2.7.7.24), encoded by att:AMQ28_10935 or ajn:BVL33_00930.
- dTDPglucose → dTDP-4-oxo-6-deoxy-D-glucose + H2O in the cytosol. Dtdp-Glucose 4,6-Dehydratase (EC 4.2.1.46), encoded by asj:AsACE_CH02804 or ajn:BVL33_00940 or aii:E4K63_02220.
- dTDP-4-oxo-6-deoxy-D-glucose ⇌ dTDP-4-oxo-L-rhamnose in the cytosol. dTDP-4-dehydro-6-deoxy-D-glucose 3,5-epimerase (EC 5.1.3.13), encoded by att:AMQ28_10940 or ajn:BVL33_00925.
- dTDP-4-oxo-L-rhamnose + NADPH + H+ ⇌ dTDP-rhamnose + NADP in the cytosol. Dtdp-4-Dehydrorhamnose Reductase (EC 1.1.1.133), encoded by abaz:P795_16935 or ajn:BVL33_00935.
- Inositol 3-phosphate + H2O → Phosphate + L-Inositol in the cytosol. Myo-Inositol-1(Or 4)-Monophosphatase (EC 3.1.3.25), encoded by aid:CTZ23_01810.
- NAD + L-Inositol ⇌ 2-Inosose + NADH + H+ in the cytosol. myo-Inositol:NAD+ 2-oxidoreductase (EC 1.1.1.18), encoded by tes:BW730_14080.